AGORA2 Pseudomonas stutzeri DSM 4166: Heme synthesis
Organism: Pseudomonas stutzeri DSM 4166
9 reactions and 8 genes.
Reactions are grouped by the subsystem they have in other AGORA2 strains.

reaction | equation | compartment | EC | gene rule | PMID
FCLTc: Ferrochelatase, Cytosol | Fe2+ + Protoporphyrin → 2 H+ + Protoheme | cytoplasm | - | g.3863.peg.1581 | -
HEMEOS: Heme O synthase | Farnesyl diphosphate + H2O + Protoheme → Heme O + Diphosphate | cytoplasm | 2.5.1.- | g.3863.peg.3895 | -
G1SAT: glutamate-1-semialdehyde aminotransferase | L-Glutamate 1-semialdehyde ⇌ 5-Amino-4-oxopentanoate | cytoplasm | 5.4.3.8 | g.3863.peg.3469 | -
PPBNGS: Porphobilinogen Synthase | 2 5-Amino-4-oxopentanoate → 2 H2O + H+ + Porphobilinogen | cytoplasm | 4.2.1.24 | g.3863.peg.3359 | -
HMBS: Hydroxymethylbilane Synthase | H2O + 4 Porphobilinogen → Hydroxymethylbilane + 4 Ammonium | cytoplasm | 2.5.1.61, 4.3.1.8 | g.3863.peg.3698 | -
UPP3S: Uroporphyrinogen-Iii Synthase | Hydroxymethylbilane → H2O + Uroporphyrinogen III | cytoplasm | 4.2.1.75 | g.3863.peg.3260 | -
UPPDC1: Uroporphyrinogen Decarboxylase (Uroporphyrinogen Iii) | 4 H+ + Uroporphyrinogen III → 4 CO2 + Coproporphyrinogen III | cytoplasm | 4.1.1.37 | g.3863.peg.3973 | -
CPPPGO: Coproporphyrinogen Oxidase (O2 Required) | Coproporphyrinogen III + 2 H+ + O2 → 2 CO2 + 2 H2O + Protoporphyrinogen IX | cytoplasm | 1.3.3.3 | g.3863.peg.2511 | -
UPPDC2b: uroporphyrinogen decarboxylase (uroporphyrinogen I) | UroporphyrinogenI + 4 H+ → 4 CO2 + Coproporphyrinogen I | cytoplasm | 4.1.1.37 | g.3863.peg.3973 | -

Genes: g.3863.peg.2511, g.3863.peg.1581, g.3863.peg.3469, g.3863.peg.3895, g.3863.peg.3698, g.3863.peg.3359, g.3863.peg.3260, g.3863.peg.3973